Squalene and cholesterol synthesis in Escherichia coli FRIK1990
Subsystem of AGORA2 Escherichia coli FRIK1990, a genome-scale metabolic model of Escherichia coli FRIK1990, version 2.01. It holds 4 reactions and 7 genes.

1. Diphosphomevalonate Decarboxylase, Cytosol (DPMVDc)
   (R)-5-Diphosphomevalonate + ATP -> ADP + CO2 + Isopentenyl diphosphate + phosphate  (cytosol)
   Genes: WP_000137640.1
   MetaNetX MNXR68753

2. Isopentenyl-Diphosphate D-Isomerase (IPDDI), EC 5.3.3.2
   Isopentenyl diphosphate <-> Dimethylallyl diphosphate  (cytosol)
   Genes: ECFRIK1990_RS19885 or WP_001192814.1
   Rhea 23287; KEGG R01123; MetaNetX MNXR100796

3. (2E,6E)-farnesyl-diphosphate diphosphate-lyase(alpha-farnesene-forming) (FDPDPL)
   Farnesyl diphosphate <-> alpha-Farnesene + Diphosphate  (cytosol)
   Genes: ECFRIK1990_RS16640 or WP_001297933.1

4. Mevalonate Kinase (ATP) Cytosol (MEVK1c)
   ATP + (R)-mevalonate -> (R)-5-phosphonatomevalonate(3-) + ADP + H+  (cytosol)
   Genes: ECFRIK1990_RS17115 or WP_001219315.1
   MetaNetX MNXR3507